1234380.3 (emmamglass/Bacterial_Pathogens_GENRE_Database): Streptomycin biosynthesis
Organism: Cutibacterium acnes C1
4 reactions and 10 genes.
The model file names no subsystems; reactions are grouped by the subsystem or pathway that their identifiers have in BiGG, VMH, KEGG or MetaCyc, so a group may be only a fragment of its pathway.
The model names genes by KEGG entries, such as thep:DYI95_002285. These are probably homologs, not this organism's own genes.

- D-Glucose + ATP <-> D-glucose-6-phosphate + ADP + H+ in the cytosol. Hexokinase (EC 2.7.1.1, 2.7.1.2), encoded by thep:DYI95_002285 or pak:HMPREF0675_3791 or lim:L103DPR2_00083 or saca:FFV09_06115.
- Glucose-1-phosphate + TTP <-> PPi + dTDPglucose in the cytosol. Dttp:Alpha-D-Glucose-1-Phosphate Thymidylyltransferase (EC 2.7.7.24), encoded by pac:PPA2288.
- Inositol 3-phosphate + H2O -> Phosphate + L-Inositol in the cytosol. Myo-Inositol-1(Or 4)-Monophosphatase (EC 3.1.3.25), encoded by rru:Rru_A1687.
- L-Inositol + NAD <-> 2-Inosose + NADH + H+ in the cytosol. myo-Inositol:NAD+ 2-oxidoreductase (EC 1.1.1.18), encoded by ppc:HMPREF9154_0128 or kol:Kole_0987 or pacc:PAC1_02410 or msm:MSMEG_4650.

Genes: thep:DYI95_002285, pak:HMPREF0675_3791, lim:L103DPR2_00083, saca:FFV09_06115, ppc:HMPREF9154_0128, kol:Kole_0987, pacc:PAC1_02410, msm:MSMEG_4650, pac:PPA2288, rru:Rru_A1687